pairedModel_5D01_Kbase.sbml_I3M17_Kbase (ashi198/FBA_analysis): Reactions with no subsystem (part 4 of 13)
Organism: an organism or community that the file does not name
2043 reactions.

441. S Lactoylglutathione methylglyoxal lyase isomerizing
   R S Lactoylglutathione ⇌ GSH + 2 Oxopropanal  (cytosol_0)
   Note: PROTEIN_ASSOCIATION:(5D01.fsa_assembly.RAST.CDS.3649 or 5D01.fsa_assembly.RAST.CDS.3665)

442. 4 amino 2 methyl 5 phosphomethylpyrimidine synthetase
   H2O + NAD + AIR ⇌ 4 H plus + NADH + 2 Formate + 4 Amino 5 phosphomethyl 2 methylpyrimidine  (cytosol_0)
   Note: PROTEIN_ASSOCIATION:5D01.fsa_assembly.RAST.CDS.924

443. thiC gene name
   S Adenosyl L methionine + AIR ⇌ H plus + Formate + L Methionine + 5 Deoxyadenosine + 4 Amino 5 phosphomethyl 2 methylpyrimidine + CO  (cytosol_0)
   Note: PROTEIN_ASSOCIATION:5D01.fsa_assembly.RAST.CDS.924

444. ATP L methionine S adenosyltransferase
   ATP + H2O + L Methionine → PPi + H plus + Phosphate + S Adenosyl L methionine  (cytosol_0)
   Note: PROTEIN_ASSOCIATION:5D01.fsa_assembly.RAST.CDS.2825

445. S Adenosyl L methionine L homocysteine S methyltransferase
   S Adenosyl L methionine + Homocysteine → H plus + S Adenosyl homocysteine + L Methionine  (cytosol_0)
   Note: PROTEIN_ASSOCIATION:5D01.fsa_assembly.RAST.CDS.2253

446. S adenosyl L methionine E prop 1 ene 1 2 3 tricarboxylate 2 O methyltransferase
   S Adenosyl L methionine + trans Aconitate ⇌ S Adenosyl homocysteine + E 3 Methoxycarbonylpent 2 enedioate  (cytosol_0)
   Note: PROTEIN_ASSOCIATION:5D01.fsa_assembly.RAST.CDS.2787

447. S adenosyl L methionine 3 all trans octaprenylbenzene 1 2 diol 2 O methyltransferase
   S Adenosyl L methionine + 2 Octaprenyl 6 hydroxyphenol ⇌ H plus + S Adenosyl homocysteine + 2 Octaprenyl 6 methoxyphenol  (cytosol_0)
   Note: PROTEIN_ASSOCIATION:(5D01.fsa_assembly.RAST.CDS.1874 or 5D01.fsa_assembly.RAST.CDS.1874)

448. S adenosyl L methionine sarcosine N methyltransferase
   H plus + S Adenosyl homocysteine + Dimethylglycine → S Adenosyl L methionine + Sarcosine  (cytosol_0)
   Note: PROTEIN_ASSOCIATION:Unknown

449. coproporphyrinogen III S adenosyl L methionine oxidoreductasedecarboxylating
   2 S Adenosyl L methionine + CoproporphyrinogenIII → 2 CO2 + 2 L Methionine + ProtoporphyrinogenIX + 2 5 Deoxyadenosine  (cytosol_0)
   Note: PROTEIN_ASSOCIATION:5D01.fsa_assembly.RAST.CDS.827

450. L methionine oxidized thioredoxin S oxidoreductase
   H2O + L Methionine + trdox ⇌ trdrd + L Methionine S oxide  (cytosol_0)
   Note: PROTEIN_ASSOCIATION:(5D01.fsa_assembly.RAST.CDS.1671 or (5D01.fsa_assembly.RAST.CDS.1842 or 5D01.fsa_assembly.RAST.CDS.1974))

451. O acetyl L homoserine acetate lyase L homocysteine forming
   H2S2O3 + trdrd + O Acetyl L homoserine → H plus + Acetate + Homocysteine + Sulfite + trdox  (cytosol_0)
   Note: PROTEIN_ASSOCIATION:(5D01.fsa_assembly.RAST.CDS.1261 or 5D01.fsa_assembly.RAST.CDS.2675)

452. Lysophospholipase L2 2 acylglycerophosphotidate n C14 0
   H2O + 2 tetradecanoyl sn glycerol 3 phosphate ⇌ 2 H plus + Glycerol 3 phosphate + Myristic acid  (cytosol_0)
   Note: PROTEIN_ASSOCIATION:5D01.fsa_assembly.RAST.CDS.1245

453. 3 Hydroxybutanoate NAD plus oxidoreductase
   NAD + R 3 Hydroxybutanoate ⇌ H plus + NADH + Acetoacetate  (cytosol_0)
   Note: PROTEIN_ASSOCIATION:(5D01.fsa_assembly.RAST.CDS.378 or 5D01.fsa_assembly.RAST.CDS.281 or 5D01.fsa_assembly.RAST.CDS.1397)

454. ATP dUMP phosphotransferase
   H plus + ATP + dUMP ⇌ ADP + dUDP  (cytosol_0)
   Note: PROTEIN_ASSOCIATION:5D01.fsa_assembly.RAST.CDS.4133

455. Hg NADP plus oxidoreductase
   NADP + Hg ⇌ H plus + NADPH + Hg2 plus  (cytosol_0)
   Note: PROTEIN_ASSOCIATION:5D01.fsa_assembly.RAST.CDS.901

456. Deoxycytidine aminohydrolase
   H plus + H2O + Deoxycytidine → NH3 + Deoxyuridine  (cytosol_0)
   Note: PROTEIN_ASSOCIATION:5D01.fsa_assembly.RAST.CDS.2610

457. ATP deoxyuridine 5 phosphotransferase
   ATP + Deoxyuridine → H plus + ADP + dUMP  (cytosol_0)
   Note: PROTEIN_ASSOCIATION:5D01.fsa_assembly.RAST.CDS.3475

458. isopentenyl diphosphate NADP plus oxidoreductase
   H plus + NADPH + 1 Hydroxy 2 methyl 2 butenyl 4 diphosphate → H2O + NADP + Isopentenyldiphosphate  (cytosol_0)
   Note: PROTEIN_ASSOCIATION:5D01.fsa_assembly.RAST.CDS.1567

459. Farnesyl diphosphate Isopentenyl diphosphate farnesyl cistransferase
   Farnesyldiphosphate + Isopentenyldiphosphate → PPi + H plus + trans trans cis Geranylgeranyl diphosphate  (cytosol_0)
   Note: PROTEIN_ASSOCIATION:5D01.fsa_assembly.RAST.CDS.3622

460. 9 methyl trans dec 2 enoyl ACP NAD plus oxidoreductase A specific
   H plus + NADH + 9 methyl trans dec 2 enoyl ACP → NAD + 9 methyl decanoyl ACP  (cytosol_0)
   Note: PROTEIN_ASSOCIATION:(5D01.fsa_assembly.RAST.CDS.1475 or 5D01.fsa_assembly.RAST.CDS.2169 or 5D01.fsa_assembly.RAST.CDS.2809)

461. Glycerophosphodiester phosphodiesterase Glycerophosphoserine
   H2O + Glycerophosphoserine ⇌ H plus + L Serine + Glycerol 3 phosphate  (cytosol_0)
   Note: PROTEIN_ASSOCIATION:(5D01.fsa_assembly.RAST.CDS.1432 or 5D01.fsa_assembly.RAST.CDS.685 or 5D01.fsa_assembly.RAST.CDS.3555)

462. isohexadecanoyl CDPdiacylglycerol serine O phosphatidyltransferase
   L Serine + CDP 1 2 diisohexadecanoylglycerol → 2 H plus + CMP + Diisohexadecanoylphosphatidylserine  (cytosol_0)
   Note: PROTEIN_ASSOCIATION:5D01.fsa_assembly.RAST.CDS.2086

463. glycerol 3 phosphate acyltransferase C14 1
   2 H plus + Glycerol 3 phosphate + Tetradecenoyl ACP → ACP + 1 tetradec 7 enoyl sn glycerol 3 phosphate  (cytosol_0)
   Note: PROTEIN_ASSOCIATION:(5D01.fsa_assembly.RAST.CDS.3282 or 5D01.fsa_assembly.RAST.CDS.3119)

464. Lysophospholipase L1 2 acylglycerophosphotidate n C14 1 periplasm
   H2O + 1 tetradec 7 enoyl sn glycerol 3 phosphate → 2 H plus + Glycerol 3 phosphate + tetradecenoate  (cytosol_0)
   Note: PROTEIN_ASSOCIATION:5D01.fsa_assembly.RAST.CDS.1245

465. 4 methyl trans pent 2 enoyl ACP NAD plus oxidoreductase A specific
   H plus + NADH + 4 methyl trans pent 2 enoyl ACP → NAD + 4 methyl pentanoyl ACP  (cytosol_0)
   Note: PROTEIN_ASSOCIATION:(5D01.fsa_assembly.RAST.CDS.2169 or 5D01.fsa_assembly.RAST.CDS.1475 or 5D01.fsa_assembly.RAST.CDS.2809)

466. UDP N acetyl D glucosamine NAD plus 6 oxidoreductase
   UDP N acetylglucosamine + H2O + 2 NAD ⇌ 3 H plus + 2 NADH + UDP N acetyl D glucosaminouronate  (cytosol_0)
   Note: PROTEIN_ASSOCIATION:5D01.fsa_assembly.RAST.CDS.2049

467. 12 methyl trans tridec 2 enoyl ACP NAD plus oxidoreductase A specific
   H plus + NADH + 12 methyl trans tridec 2 enoyl ACP → NAD + 12 methyl tridecanoyl ACP  (cytosol_0)
   Note: PROTEIN_ASSOCIATION:(5D01.fsa_assembly.RAST.CDS.2809 or 5D01.fsa_assembly.RAST.CDS.2169 or 5D01.fsa_assembly.RAST.CDS.1475)

468. 4 Carboxymuconolactone carboxy lyase
   H plus + 4 Carboxymuconolactone → CO2 + 3 oxoadipate enol lactone  (cytosol_0)
   Note: PROTEIN_ASSOCIATION:(5D01.fsa_assembly.RAST.CDS.3522 or 5D01.fsa_assembly.RAST.CDS.322 or 5D01.fsa_assembly.RAST.CDS.3523 or 5D01.fsa_assembly.RAST.CDS.2295)

469. 4 carboxymethylbut 3 en 4 olide enol lactonohydrolase
   H2O + 3 oxoadipate enol lactone → H plus + 3 Oxoadipate  (cytosol_0)
   Note: PROTEIN_ASSOCIATION:(5D01.fsa_assembly.RAST.CDS.3831 or 5D01.fsa_assembly.RAST.CDS.2803)

470. IMP NAD plus oxidoreductase
   IMP + H2O + NAD ⇌ H plus + NADH + XMP  (cytosol_0)
   Note: PROTEIN_ASSOCIATION:5D01.fsa_assembly.RAST.CDS.1417

471. 2 Carboxy 2 5 dihydro 5 oxofuran 2 acetate lyase decyclizing
   4 Carboxymuconolactone ⇌ H plus + 3 Carboxy cis cis muconate  (cytosol_0)
   Note: PROTEIN_ASSOCIATION:5D01.fsa_assembly.RAST.CDS.2801

472. succinyl CoA glycine C succinyltransferase decarboxylating
   H plus + Glycine + Succinyl CoA → CoA + CO2 + 5 Aminolevulinate  (cytosol_0)
   Note: PROTEIN_ASSOCIATION:5D01.fsa_assembly.RAST.CDS.2463

473. 5 aminolevulinate hydro lyase adding 5 aminolevulinate and cyclizing porphobilinogen forming
   2 5 Aminolevulinate → H plus + 2 H2O + Porphobilinogen  (cytosol_0)
   Note: PROTEIN_ASSOCIATION:5D01.fsa_assembly.RAST.CDS.1366

474. S methylmethionine homocysteine transmethylase
   Homocysteine + S Methyl L methionine ⇌ H plus + 2 L Methionine  (cytosol_0)
   Note: PROTEIN_ASSOCIATION:5D01.fsa_assembly.RAST.CDS.2253

475. L methionine thioredoxin disulfide S oxidoreductase L methionine R S oxide forming
   H2O + L Methionine + trdox ⇌ trdrd + L Methionine R S oxide  (cytosol_0)
   Note: PROTEIN_ASSOCIATION:5D01.fsa_assembly.RAST.CDS.1671

476. AMP sulfite thioredoxin disulfide oxidoreductaseadenosine 5 phosphosulfate forming
   trdrd + APS → H plus + AMP + Sulfite + trdox  (cytosol_0)
   Note: PROTEIN_ASSOCIATION:5D01.fsa_assembly.RAST.CDS.3583

477. L Pipecolate NAD plus 2 oxidoreductase
   NAD + L Pipecolate ⇌ 2 H plus + NADH + delta1 Piperideine 2 carboxylate  (cytosol_0)
   Note: PROTEIN_ASSOCIATION:5D01.fsa_assembly.RAST.CDS.3838

478. precorrin 3A NADH oxygen oxidoreductase 20 hydroxylating
   2 H plus + NADH + O2 + Precorrin 3A → H2O + NAD + Precorrin 3B  (cytosol_0)
   Note: PROTEIN_ASSOCIATION:5D01.fsa_assembly.RAST.CDS.2429

479. 3 4 Dihydroxy L phenylalanine carboxy lyase
   H plus + L Dopa → CO2 + Dopamine  (cytosol_0)
   Note: PROTEIN_ASSOCIATION:(5D01.fsa_assembly.RAST.CDS.745 or 5D01.fsa_assembly.RAST.CDS.778)

480. 3 Phospho D glycerate NAD plus 2 oxidoreductase
   NAD + 3 Phosphoglycerate ⇌ H plus + NADH + 3 Phosphonooxypyruvate  (cytosol_0)
   Note: PROTEIN_ASSOCIATION:(5D01.fsa_assembly.RAST.CDS.2990 or 5D01.fsa_assembly.RAST.CDS.4044 or 5D01.fsa_assembly.RAST.CDS.2386 or 5D01.fsa_assembly.RAST.CDS.3474)

481. anteisoheptadecanoyl phosphatidylserine decarboxylase
   2 H plus + Dianteisoheptadecanoylphosphatidylserine → CO2 + Dianteisoheptadecanoylphosphatidylethanolamine  (cytosol_0)
   Note: PROTEIN_ASSOCIATION:5D01.fsa_assembly.RAST.CDS.2087

482. CMP 3 deoxy D manno oct 2 ulosonate KDO lipid IVA 3 deoxy D manno oct 2 ulosonate transferase
   CMP KDO + KDO lipid IVA ⇌ H plus + CMP + kdo2 lipid iva  (cytosol_0)
   Note: PROTEIN_ASSOCIATION:(5D01.fsa_assembly.RAST.CDS.2632 or 5D01.fsa_assembly.RAST.CDS.1713)

483. Lysophospholipase L1 2 acylglycerophosphoethanolamine n C18 0 periplasm
   H plus + H2O + L 2 Lysophosphatidylethanolamine → Glycerophosphoethanolamine + ocdca  (cytosol_0)
   Note: PROTEIN_ASSOCIATION:5D01.fsa_assembly.RAST.CDS.1245

484. sn Glycero 3 phosphoethanolamine glycerophosphohydrolase
   H2O + Glycerophosphoethanolamine → H plus + Glycerol 3 phosphate + Aminoethanol  (cytosol_0)
   Note: PROTEIN_ASSOCIATION:(5D01.fsa_assembly.RAST.CDS.1432 or 5D01.fsa_assembly.RAST.CDS.3555 or 5D01.fsa_assembly.RAST.CDS.685)

485. Hexadecanoyl acyl carrier protein malonyl CoA C acyltransferasedecarboxylating oxoacyl and enoyl reducing
   H plus + NADH + 2E Hexadecenoyl acp → NAD + hexadecanoyl acp  (cytosol_0)
   Note: PROTEIN_ASSOCIATION:(5D01.fsa_assembly.RAST.CDS.1475 or 5D01.fsa_assembly.RAST.CDS.2169 or 5D01.fsa_assembly.RAST.CDS.2809)

486. 3 Oxooctodecanoyl ACP malonyl acyl carrier protein C acyltransferase decarboxylating
   Malonyl acyl carrierprotein + hexadecanoyl acp → CO2 + ACP + 3 Oxooctodecanoyl ACP  (cytosol_0)
   Note: PROTEIN_ASSOCIATION:(5D01.fsa_assembly.RAST.CDS.2810 or 5D01.fsa_assembly.RAST.CDS.3120)

487. Tetradecanoyl acyl carrier protein malonyl CoA C acyltransferasedecarboxylating oxoacyl and enoyl reducing
   2 H plus + NADH + 2E Tetradecenoyl acp → NAD + Myristoyl ACP  (cytosol_0)
   Note: PROTEIN_ASSOCIATION:(5D01.fsa_assembly.RAST.CDS.2809 or 5D01.fsa_assembly.RAST.CDS.1475 or 5D01.fsa_assembly.RAST.CDS.2169)

488. Tetradecanoyl acyl carrier protein malonyl acyl carrier protein C acyltransferase decarboxylating
   Myristoyl ACP + Malonyl acyl carrierprotein → CO2 + ACP + 3 oxohexadecanoyl acp  (cytosol_0)
   Note: PROTEIN_ASSOCIATION:(5D01.fsa_assembly.RAST.CDS.2810 or 5D01.fsa_assembly.RAST.CDS.3120)

489. 3R 3 Hydroxypalmitoyl acyl carrier protein NADP plus oxidoreductase
   NADP + R 3 hydroxypalmitoyl acyl carrierprotein ⇌ NADPH + 3 oxohexadecanoyl acp  (cytosol_0)
   Note: PROTEIN_ASSOCIATION:5D01.fsa_assembly.RAST.CDS.3118

490. R05075
   Myristoyl ACP + Lauroyl KDO2 lipid IVA → ACP + kdo2 lipid a  (cytosol_0)
   Note: PROTEIN_ASSOCIATION:Unknown

491. RXN0 5118c
   3 H plus + ADP L glycero D manno heptose + kdo2 lipid a → ADP + heptosyl kdo2 lipidA  (cytosol_0)
   Note: PROTEIN_ASSOCIATION:Unknown

492. RXN0 5061c
   ADP L glycero D manno heptose + heptosyl kdo2 lipidA → ADP + heptosyl heptosyl kdo2 lipidA  (cytosol_0)
   Note: PROTEIN_ASSOCIATION:Unknown

493. LPS heptose kinase I LPS core synthesis
   ATP + heptosyl heptosyl kdo2 lipidA → 4 H plus + ADP + phospho heptosyl heptosyl kdo2 lipidA  (cytosol_0)
   Note: PROTEIN_ASSOCIATION:Unknown

494. Lysophospholipase L1 2 acylglycerophosphoethanolamine n C14 1 periplasm
   H2O + 1 Acyl sn glycero 3 phosphoethanolamine tetradec 7 enoyl ⇌ H plus + Glycerophosphoethanolamine + tetradecenoate  (cytosol_0)
   Note: PROTEIN_ASSOCIATION:5D01.fsa_assembly.RAST.CDS.1245

495. Pantoate NADP plus 2 oxidoreductase
   NADP + Pantoate ⇌ H plus + NADPH + 2 Dehydropantoate  (cytosol_0)
   Note: PROTEIN_ASSOCIATION:5D01.fsa_assembly.RAST.CDS.2542

496. 14 methyl trans hexa dec 2 enoyl ACP NAD plus oxidoreductase A specific
   H plus + NADH + 14 methyl trans hexa dec 2 enoyl ACP → NAD + 14 methyl hexa decanoyl ACP  (cytosol_0)
   Note: PROTEIN_ASSOCIATION:(5D01.fsa_assembly.RAST.CDS.2169 or 5D01.fsa_assembly.RAST.CDS.1475 or 5D01.fsa_assembly.RAST.CDS.2809)

497. Nicotinate nucleotide dimethylbenzimidazole phospho D ribosyltransferase
   Nicotinate ribonucleotide + Dimethylbenzimidazole ⇌ H plus + Niacin + alpha Ribazole 5 phosphate  (cytosol_0)
   Note: PROTEIN_ASSOCIATION:5D01.fsa_assembly.RAST.CDS.1253

498. S Adenosyl L methionine uroporphyrin III C methyltransferase
   2 H plus + Siroheme ⇌ Sirohydrochlorin + Fe2 plus  (cytosol_0)
   Note: PROTEIN_ASSOCIATION:(5D01.fsa_assembly.RAST.CDS.187 or 5D01.fsa_assembly.RAST.CDS.3586)

499. Fe2 plus NAD plus oxidoreductase
   H plus + NAD + 2 Fe2 plus ⇌ NADH + 2 fe3  (cytosol_0)
   Note: PROTEIN_ASSOCIATION:Unknown

500. L threonine NAD plus oxidoreductase
   NAD + L Threonine ⇌ H plus + NADH + L 2 Amino acetoacetate  (cytosol_0)
   Note: PROTEIN_ASSOCIATION:(5D01.fsa_assembly.RAST.CDS.93 or 5D01.fsa_assembly.RAST.CDS.2988)

501. Cytidine aminohydrolase
   H plus + H2O + Cytidine → NH3 + Uridine  (cytosol_0)
   Note: PROTEIN_ASSOCIATION:5D01.fsa_assembly.RAST.CDS.2610

502. D Mannitol NAD plus 2 oxidoreductase
   NAD + D Mannitol ⇌ H plus + NADH + D Fructose  (cytosol_0)
   Note: PROTEIN_ASSOCIATION:5D01.fsa_assembly.RAST.CDS.3806

503. Phosphatidylserine decarboxylase n C14 1
   2 H plus + phosphatidylserine ditetradec 7 enoyl → CO2 + phosphatidylethanolamine ditetradec 7 enoyl  (cytosol_0)
   Note: PROTEIN_ASSOCIATION:5D01.fsa_assembly.RAST.CDS.2087

504. dTDP 6 deoxy L mannose NADP plus 4 oxidoreductase
   NADP + dTDP rhamnose ⇌ H plus + NADPH + dTDP 4 oxo L rhamnose  (cytosol_0)
   Note: PROTEIN_ASSOCIATION:5D01.fsa_assembly.RAST.CDS.1952

505. Lysophospholipase L1 2 acylglycerophosphoglycerol n C14 0 periplasm
   H2O + 1 Acyl sn glycero 3 phosphoglycerol tetradecanoyl ⇌ H plus + Glycerophosphoglycerol + Myristic acid  (cytosol_0)
   Note: PROTEIN_ASSOCIATION:5D01.fsa_assembly.RAST.CDS.1245

506. Precorrin 8X 11 12 methylmutase
   3 H plus + Precorrin 8 ⇌ Hydrogenobyrinate  (cytosol_0)
   Note: PROTEIN_ASSOCIATION:5D01.fsa_assembly.RAST.CDS.2428

507. R05224
   2 ATP + 2 H2O + 2 L Glutamine + Hydrogenobyrinate → 2 H plus + 2 ADP + 2 Phosphate + 2 L Glutamate + Hydrogenobyrinate diamide  (cytosol_0)
   Note: PROTEIN_ASSOCIATION:5D01.fsa_assembly.RAST.CDS.2421

508. Tetrahydrofolate L glutamate gamma ligase ADP forming
   ATP + L Glutamate + Tetrahydrofolate → H plus + ADP + Phosphate + THF L glutamate  (cytosol_0)
   Note: PROTEIN_ASSOCIATION:5D01.fsa_assembly.RAST.CDS.711

509. 3 Ureidoisobutyrate amidohydrolase
   2 H plus + H2O + 3 Ureidoisobutyrate → CO2 + NH3 + 3 Aminoisobutanoate  (cytosol_0)
   Note: PROTEIN_ASSOCIATION:5D01.fsa_assembly.RAST.CDS.4075

510. D Glycerate NAD plus 2 oxidoreductase
   NAD + Glycerate ⇌ H plus + NADH + Hydroxypyruvate  (cytosol_0)
   Note: PROTEIN_ASSOCIATION:5D01.fsa_assembly.RAST.CDS.3366

511. precorrin 6Y NADP plus oxidoreductase
   NADP + Precorrin 6B ⇌ H plus + NADPH + Precorrin 6A  (cytosol_0)
   Note: PROTEIN_ASSOCIATION:5D01.fsa_assembly.RAST.CDS.2425

512. dihydrofolate NADP plus oxidoreductase
   NADP + Dihydrofolate ⇌ H plus + NADPH + Folate  (cytosol_0)
   Note: PROTEIN_ASSOCIATION:5D01.fsa_assembly.RAST.CDS.942

513. 2 3 Dihydroxy 3 methylbutanoate NADP plus oxidoreductase isomerizing
   NADP + 2 3 Dihydroxy isovalerate ⇌ H plus + NADPH + 2 Oxo 3 hydroxyisovalerate  (cytosol_0)
   Note: PROTEIN_ASSOCIATION:5D01.fsa_assembly.RAST.CDS.2693

514. 4 methyl trans hex 2 enoyl ACP NAD plus oxidoreductase A specific
   H plus + NADH + 4 methyl trans hex 2 enoyl ACP → NAD + 4 methyl hexanoyl ACP  (cytosol_0)
   Note: PROTEIN_ASSOCIATION:(5D01.fsa_assembly.RAST.CDS.2809 or 5D01.fsa_assembly.RAST.CDS.2169 or 5D01.fsa_assembly.RAST.CDS.1475)

515. methionyl aminopeptidase
   H plus + H2O + met L ala L ⇌ L Alanine + L Methionine  (cytosol_0)
   Note: PROTEIN_ASSOCIATION:(5D01.fsa_assembly.RAST.CDS.696 or 5D01.fsa_assembly.RAST.CDS.2097 or 5D01.fsa_assembly.RAST.CDS.4152 or 5D01.fsa_assembly.RAST.CDS.371 or 5D01.fsa_assembly.RAST.CDS.732)

516. RXN0 6975c
   H2O + ala L asp L ⇌ L Aspartate + L Alanine  (cytosol_0)
   Note: PROTEIN_ASSOCIATION:(5D01.fsa_assembly.RAST.CDS.696 or 5D01.fsa_assembly.RAST.CDS.2097 or 5D01.fsa_assembly.RAST.CDS.4152 or 5D01.fsa_assembly.RAST.CDS.371 or 5D01.fsa_assembly.RAST.CDS.732)

517. alanine racemase
   L Alanine ⇌ D Alanine  (cytosol_0)
   Note: PROTEIN_ASSOCIATION:5D01.fsa_assembly.RAST.CDS.3561

518. murein D D carboxypeptidase murein5p4p periplasm
   H2O + two linked disacharide pentapeptide and tetrapeptide murein units uncrosslinked middle of chain ⇌ two linked disacharide tetrapeptide murein units uncrosslinked middle of chain + D Alanine  (cytosol_0)
   Note: PROTEIN_ASSOCIATION:(5D01.fsa_assembly.RAST.CDS.4134 or 5D01.fsa_assembly.RAST.CDS.842 or 5D01.fsa_assembly.RAST.CDS.4093)

519. D alanine D alanine ligase ADP forming
   ATP + 2 D Alanine → H plus + ADP + Phosphate + Ala  (cytosol_0)
   Note: PROTEIN_ASSOCIATION:5D01.fsa_assembly.RAST.CDS.345

520. glycerol 3 phosphate acyltransferase C16 0
   2 H plus + Glycerol 3 phosphate + Palmitoyl ACP → ACP + 1 hexadecanoyl sn glycerol 3 phosphate  (cytosol_0)
   Note: PROTEIN_ASSOCIATION:(5D01.fsa_assembly.RAST.CDS.3282 or 5D01.fsa_assembly.RAST.CDS.3119)

521. 8 methyl trans non 2 enoyl ACP NAD plus oxidoreductase A specific
   H plus + NADH + 8 methyl trans non 2 enoyl ACP → NAD + 8 methyl nonanoyl ACP  (cytosol_0)
   Note: PROTEIN_ASSOCIATION:(5D01.fsa_assembly.RAST.CDS.2809 or 5D01.fsa_assembly.RAST.CDS.1475 or 5D01.fsa_assembly.RAST.CDS.2169)

522. 5 Hydroxy L tryptophan decarboxy lyase
   H plus + 5 Hydroxy L tryptophan → CO2 + Serotonin  (cytosol_0)
   Note: PROTEIN_ASSOCIATION:(5D01.fsa_assembly.RAST.CDS.778 or 5D01.fsa_assembly.RAST.CDS.745)

523. Phosphatidylserine decarboxylase n C18 1
   2 H plus + phosphatidylserine dioctadec 11 enoyl → CO2 + phosphatidylethanolamine dioctadec 11 enoyl  (cytosol_0)
   Note: PROTEIN_ASSOCIATION:5D01.fsa_assembly.RAST.CDS.2087

524. Guanine aminohydrolase
   H plus + H2O + Guanine → NH3 + XAN  (cytosol_0)
   Note: PROTEIN_ASSOCIATION:(5D01.fsa_assembly.RAST.CDS.2756 or 5D01.fsa_assembly.RAST.CDS.1287 or 5D01.fsa_assembly.RAST.CDS.3706 or 5D01.fsa_assembly.RAST.CDS.203)

525. xanthine NAD plus oxidoreductase
   H2O + NAD + XAN → H plus + NADH + Urate  (cytosol_0)
   Note: PROTEIN_ASSOCIATION:(5D01.fsa_assembly.RAST.CDS.200 and 5D01.fsa_assembly.RAST.CDS.200 and 5D01.fsa_assembly.RAST.CDS.201)

526. Uroporphyrinogen III carboxy lyase
   4 H plus + UroporphyrinogenIII → 4 CO2 + CoproporphyrinogenIII  (cytosol_0)
   Note: PROTEIN_ASSOCIATION:5D01.fsa_assembly.RAST.CDS.852

527. Succinyl CoA acetyl CoA C acyltransferase
   5 H plus + Acetyl CoA + Succinyl CoA → CoA + 3 Oxoadipyl CoA  (cytosol_0)
   Note: PROTEIN_ASSOCIATION:5D01.fsa_assembly.RAST.CDS.767

528. Lysophospholipase L2 2 acylglycerophosphoethanolamine n C16 1
   H2O + 2 Acyl sn glycero 3 phosphoethanolamine hexadec 9 enoyl ⇌ H plus + Glycerophosphoethanolamine + hexadecenoate  (cytosol_0)
   Note: PROTEIN_ASSOCIATION:5D01.fsa_assembly.RAST.CDS.1245

529. 5 oxopent 3 ene 1 2 5 tricarboxylate carboxy lyase
   H plus + 5 Carboxy 2 oxohept 3 enedioate → CO2 + 2 Hydroxyhepta 2 4 dienedioate  (cytosol_0)
   Note: PROTEIN_ASSOCIATION:(5D01.fsa_assembly.RAST.CDS.1529 or 5D01.fsa_assembly.RAST.CDS.1529)

530. R04134
   2 Hydroxyhepta 2 4 dienedioate → 2 Oxohept 3 enedioate  (cytosol_0)
   Note: PROTEIN_ASSOCIATION:5D01.fsa_assembly.RAST.CDS.1529

531. Hexanoyl acyl carrier protein malonyl CoA C acyltransferasedecarboxylating oxoacyl and enoyl reducing
   H plus + NADH + 2E Hexenoyl acp → NAD + Hexanoyl ACP  (cytosol_0)
   Note: PROTEIN_ASSOCIATION:(5D01.fsa_assembly.RAST.CDS.1475 or 5D01.fsa_assembly.RAST.CDS.2169 or 5D01.fsa_assembly.RAST.CDS.2809)

532. 3 aminopropanal NAD plus oxidoreductase
   2 H plus + NADH + beta Alanine ⇌ H2O + NAD + 3 Aminopropanal  (cytosol_0)
   Note: PROTEIN_ASSOCIATION:(5D01.fsa_assembly.RAST.CDS.2025 or 5D01.fsa_assembly.RAST.CDS.3834 or 5D01.fsa_assembly.RAST.CDS.3745 or 5D01.fsa_assembly.RAST.CDS.1658 or 5D01.fsa_assembly.RAST.CDS.1542 or 5D01.fsa_assembly.RAST.CDS.1164 or 5D01.fsa_assembly.RAST.CDS.589 or 5D01.fsa_assembly.RAST.CDS.2296 or 5D01.fsa_assembly.RAST.CDS.4158 or 5D01.fsa_assembly.RAST.CDS.15)

533. Hexanoyl CoA acceptor 2 3 oxidoreductase
   H plus + FAD + Hexanoyl CoA ⇌ FADH2 + 2E Hexenoyl CoA  (cytosol_0)
   Note: PROTEIN_ASSOCIATION:(5D01.fsa_assembly.RAST.CDS.2268 or (5D01.fsa_assembly.RAST.CDS.1110 or 5D01.fsa_assembly.RAST.CDS.2623 or 5D01.fsa_assembly.RAST.CDS.2598 or 5D01.fsa_assembly.RAST.CDS.2136 or 5D01.fsa_assembly.RAST.CDS.4061 or 5D01.fsa_assembly.RAST.CDS.3310 or 5D01.fsa_assembly.RAST.CDS.3147 or 5D01.fsa_assembly.RAST.CDS.4168 or 5D01.fsa_assembly.RAST.CDS.3437) or (5D01.fsa_assembly.RAST.CDS.1481 or 5D01.fsa_assembly.RAST.CDS.2065))

534. S Hydroxyhexanoyl CoA hydro lyase
   S Hydroxyhexanoyl CoA ⇌ H2O + 2E Hexenoyl CoA  (cytosol_0)
   Note: PROTEIN_ASSOCIATION:(5D01.fsa_assembly.RAST.CDS.2948 or (5D01.fsa_assembly.RAST.CDS.2349 or 5D01.fsa_assembly.RAST.CDS.3388 or 5D01.fsa_assembly.RAST.CDS.1318 or 5D01.fsa_assembly.RAST.CDS.4165 or 5D01.fsa_assembly.RAST.CDS.1460 or 5D01.fsa_assembly.RAST.CDS.2068 or 5D01.fsa_assembly.RAST.CDS.935 or 5D01.fsa_assembly.RAST.CDS.2722 or 5D01.fsa_assembly.RAST.CDS.2063 or 5D01.fsa_assembly.RAST.CDS.2187 or 5D01.fsa_assembly.RAST.CDS.4236))

535. L Proline NAD plus 5 oxidoreductase
   NAD + L Proline ⇌ 2 H plus + NADH + 1 Pyrroline 5 carboxylate  (cytosol_0)
   Note: PROTEIN_ASSOCIATION:(5D01.fsa_assembly.RAST.CDS.3472 or 5D01.fsa_assembly.RAST.CDS.2759)

536. Lysophospholipase L1 2 acylglycerophosphotidate n C16 1 periplasm
   H2O + 1 hexadec 9 enoyl sn glycerol 3 phosphate ⇌ 2 H plus + hexadecenoate + Glycerol 3 phosphate  (cytosol_0)
   Note: PROTEIN_ASSOCIATION:5D01.fsa_assembly.RAST.CDS.1245

537. 10 Formyltetrahydrofolate 5 phosphoribosylglycinamide formyltransferase
   10 Formyltetrahydrofolate + GAR ⇌ H plus + Tetrahydrofolate + N Formyl GAR  (cytosol_0)
   Note: PROTEIN_ASSOCIATION:5D01.fsa_assembly.RAST.CDS.2241

538. isoheptadecanoyl phosphatidylserine decarboxylase
   2 H plus + Diisoheptadecanoylphosphatidylserine → CO2 + Diisoheptadecanoylphosphatidylethanolamine  (cytosol_0)
   Note: PROTEIN_ASSOCIATION:5D01.fsa_assembly.RAST.CDS.2087

539. 3 Hydroxytetradecanoly acyl carrier protein UDP N acetyl glucosamine 3 O 3 hydroxytetradecanoyltransferase
   H plus + UDP N acetylglucosamine + HMA → ACP + UDP 3 O beta hydroxymyristoyl N acetylglucosamine  (cytosol_0)
   Note: PROTEIN_ASSOCIATION:(5D01.fsa_assembly.RAST.CDS.3630 or (5D01.fsa_assembly.RAST.CDS.3119 or 5D01.fsa_assembly.RAST.CDS.3282))

540. Deoxyadenosine aminohydrolase
   H plus + H2O + Deoxyadenosine → NH3 + Deoxyinosine  (cytosol_0)
   Note: PROTEIN_ASSOCIATION:5D01.fsa_assembly.RAST.CDS.2613

541. Deoxyinosine orthophosphate ribosyltransferase
   Phosphate + Deoxyinosine ⇌ HYXN + deoxyribose 1 phosphate  (cytosol_0)
   Note: PROTEIN_ASSOCIATION:5D01.fsa_assembly.RAST.CDS.1062

542. Deoxyadenosine orthophosphate ribosyltransferase
   Phosphate + Deoxyadenosine ⇌ Adenine + deoxyribose 1 phosphate  (cytosol_0)
   Note: PROTEIN_ASSOCIATION:5D01.fsa_assembly.RAST.CDS.1062

543. AMP phosphoribohydrolase
   H2O + AMP ⇌ Adenine + ribose 5 phosphate  (cytosol_0)
   Note: PROTEIN_ASSOCIATION:5D01.fsa_assembly.RAST.CDS.1988

544. D Ribose 1 5 phosphomutase
   Ribose 1 phosphate ⇌ ribose 5 phosphate  (cytosol_0)
   Note: PROTEIN_ASSOCIATION:5D01.fsa_assembly.RAST.CDS.2612

545. S methyl 5 thioadenosine phosphate S methyl 5 thio alpha D ribosyl transferase
   Phosphate + 5 Methylthioadenosine ⇌ Adenine + methylthioribose 1 phosphate  (cytosol_0)
   Note: PROTEIN_ASSOCIATION:5D01.fsa_assembly.RAST.CDS.303

546. AMP diphosphate phospho D ribosyltransferase
   PRPP + Adenine → PPi + H plus + AMP  (cytosol_0)
   Note: PROTEIN_ASSOCIATION:5D01.fsa_assembly.RAST.CDS.299

547. R08557
   NAD + Choline ⇌ H plus + NADH + Betaine aldehyde  (cytosol_0)
   Note: PROTEIN_ASSOCIATION:(5D01.fsa_assembly.RAST.CDS.221 or (5D01.fsa_assembly.RAST.CDS.320 or 5D01.fsa_assembly.RAST.CDS.2799 or 5D01.fsa_assembly.RAST.CDS.1667 or 5D01.fsa_assembly.RAST.CDS.2303 or 5D01.fsa_assembly.RAST.CDS.1980))

548. 6 Carboxyhexanoyl CoA L alanine C carboxyhexanoyltransferase decarboxylating
   H plus + L Alanine + Pimeloyl CoA → CoA + CO2 + 8 Amino 7 oxononanoate  (cytosol_0)
   Note: PROTEIN_ASSOCIATION:5D01.fsa_assembly.RAST.CDS.2042

549. enoyl acyl carrier protein reductase NADH n C18 0
   H plus + NADH + trans octadec 2 enoyl acyl carrier protein ⇌ NAD + Octadecanoyl ACP  (cytosol_0)
   Note: PROTEIN_ASSOCIATION:(5D01.fsa_assembly.RAST.CDS.2809 or 5D01.fsa_assembly.RAST.CDS.1475 or 5D01.fsa_assembly.RAST.CDS.2169)

550. ATP GMP phosphotransferase
   H plus + ATP + GMP ⇌ ADP + GDP  (cytosol_0)
   Note: PROTEIN_ASSOCIATION:5D01.fsa_assembly.RAST.CDS.3262

551. N acetyl L glutamate 5 semialdehyde NADP plus 5 oxidoreductase phosphrylating
   H plus + NADPH + n acetylglutamyl phosphate → Phosphate + NADP + 2 Acetamido 5 oxopentanoate  (cytosol_0)
   Note: PROTEIN_ASSOCIATION:5D01.fsa_assembly.RAST.CDS.2193

552. Propane 1 3 diol NAD plus 1 oxidoreductase
   H plus + NADH + Propanal ⇌ NAD + Optal  (cytosol_0)
   Note: PROTEIN_ASSOCIATION:(5D01.fsa_assembly.RAST.CDS.1667 or 5D01.fsa_assembly.RAST.CDS.2799 or 5D01.fsa_assembly.RAST.CDS.320 or 5D01.fsa_assembly.RAST.CDS.1980 or 5D01.fsa_assembly.RAST.CDS.2303)

553. urea 1 carboxylate amidohydrolase
   3 H plus + H2O + Allophanate → 2 CO2 + 2 NH3  (cytosol_0)
   Note: PROTEIN_ASSOCIATION:(5D01.fsa_assembly.RAST.CDS.2415 and 5D01.fsa_assembly.RAST.CDS.2416)

554. 1 2 Carboxyphenylamino 1 deoxy D ribulose 5 phosphate carboxy lyasecyclizing
   H plus + 1 2 carboxyphenylamino 1 deoxyribulose 5 phosphate → H2O + CO2 + Indoleglycerol phosphate  (cytosol_0)
   Note: PROTEIN_ASSOCIATION:5D01.fsa_assembly.RAST.CDS.2179

555. 1S 2R 1 C indol 3 ylglycerol 3 phosphate D glyceraldehyde 3 phosphate lyase
   Indoleglycerol phosphate ⇌ Glyceraldehyde3 phosphate + indol  (cytosol_0)
   Note: PROTEIN_ASSOCIATION:(5D01.fsa_assembly.RAST.CDS.2850 and 5D01.fsa_assembly.RAST.CDS.2840)

556. 2 dehydro 3 deoxy D galactonate 6 phosphate D glyceraldehyde 3 phosphate lyase pyruvate forming
   2 Dehydro 3 deoxy D galactonate 6 phosphate ⇌ Pyruvate + Glyceraldehyde3 phosphate  (cytosol_0)
   Note: PROTEIN_ASSOCIATION:5D01.fsa_assembly.RAST.CDS.2389

557. R07399
   Acetyl CoA + H2O + Pyruvate → H plus + CoA + D Citramalate  (cytosol_0)
   Note: PROTEIN_ASSOCIATION:5D01.fsa_assembly.RAST.CDS.2155

558. pyruvate 2 oxobutanoate acetaldehydetransferase decarboxylating
   H plus + Pyruvate + 2 Oxobutyrate → CO2 + 2 Aceto 2 hydroxybutanoate  (cytosol_0)
   Note: PROTEIN_ASSOCIATION:(5D01.fsa_assembly.RAST.CDS.2476 or 5D01.fsa_assembly.RAST.CDS.2477)

559. Lysophospholipase L1 2 acylglycerophosphoglycerol n C18 1 periplasm
   H2O + 1 Acyl sn glycero 3 phosphoglycerol octadec 11 enoyl ⇌ H plus + octadecenoate + Glycerophosphoglycerol  (cytosol_0)
   Note: PROTEIN_ASSOCIATION:5D01.fsa_assembly.RAST.CDS.1245

560. N R 4 Phosphopantothenoyl L cysteine carboxy lyase
   H plus + R 4 Phosphopantothenoyl L cysteine → CO2 + Phosphopantetheine  (cytosol_0)
   Note: PROTEIN_ASSOCIATION:5D01.fsa_assembly.RAST.CDS.4031

561. ATP pantetheine 4 phosphate adenylyltransferase
   ATP + Phosphopantetheine → PPi + Dephospho CoA  (cytosol_0)
   Note: PROTEIN_ASSOCIATION:5D01.fsa_assembly.RAST.CDS.2212

562. ATP dephospho CoA 3 phosphotransferase
   ATP + Dephospho CoA → H plus + ADP + CoA  (cytosol_0)
   Note: PROTEIN_ASSOCIATION:5D01.fsa_assembly.RAST.CDS.1821

563. Adenosine aminohydrolase
   H plus + H2O + Adenosine → NH3 + Inosine  (cytosol_0)
   Note: PROTEIN_ASSOCIATION:5D01.fsa_assembly.RAST.CDS.2613

564. CMP 3 deoxy D manno oct 2 ulosonate lipid IVA 3 deoxy D manno oct 2 ulosonate transferase
   Lipid IVA + CMP KDO ⇌ H plus + CMP + KDO lipid IVA  (cytosol_0)
   Note: PROTEIN_ASSOCIATION:(5D01.fsa_assembly.RAST.CDS.2632 or 5D01.fsa_assembly.RAST.CDS.1713)

565. Lysophospholipase L1 2 acylglycerophosphotidate n C14 0 periplasm
   H2O + 1 tetradecanoyl sn glycerol 3 phosphate ⇌ H plus + Glycerol 3 phosphate + Myristic acid  (cytosol_0)
   Note: PROTEIN_ASSOCIATION:5D01.fsa_assembly.RAST.CDS.1245

566. ATP dTMP phosphotransferase
   H plus + ATP + dTMP ⇌ ADP + dTDP  (cytosol_0)
   Note: PROTEIN_ASSOCIATION:5D01.fsa_assembly.RAST.CDS.4133

567. ATP dTDP phosphotransferase
   ATP + dTDP ⇌ ADP + TTP  (cytosol_0)
   Note: PROTEIN_ASSOCIATION:5D01.fsa_assembly.RAST.CDS.2092

568. NAD kinase dTTP
   NAD + TTP → H plus + NADP + dTDP  (cytosol_0)
   Note: PROTEIN_ASSOCIATION:5D01.fsa_assembly.RAST.CDS.2607

569. 3R 3 Hydroxybutanoyl acyl carrier protein hydro lyase
   R 3 Hydroxydecanoyl acyl carrier protein ⇌ H plus + H2O + 2E Decenoyl acp  (cytosol_0)
   Note: PROTEIN_ASSOCIATION:5D01.fsa_assembly.RAST.CDS.2813

570. 2 3 Dihydroxy 3 methylbutanoate NADP plus oxidoreductase isomerizing
   H plus + NADPH + ALCTT ⇌ NADP + 2 3 Dihydroxy isovalerate  (cytosol_0)
   Note: PROTEIN_ASSOCIATION:5D01.fsa_assembly.RAST.CDS.2693

571. 2 3 Dihydroxy 3 methylbutanoate hydro lyase
   2 3 Dihydroxy isovalerate → H2O + 3 Methyl 2 oxobutanoate  (cytosol_0)
   Note: PROTEIN_ASSOCIATION:(5D01.fsa_assembly.RAST.CDS.3718 or 5D01.fsa_assembly.RAST.CDS.3349)

572. acetyl CoA 3 methyl 2 oxobutanoate C acetyltransferase thioester hydrolysing carboxymethyl forming
   Acetyl CoA + H2O + 3 Methyl 2 oxobutanoate → H plus + CoA + 2 Isopropylmalate  (cytosol_0)
   Note: PROTEIN_ASSOCIATION:(5D01.fsa_assembly.RAST.CDS.4051 or 5D01.fsa_assembly.RAST.CDS.3788)

573. 2 3 4 5 Tetrahydrodipicolinate NADP plus oxidoreductase
   NADP + tetrahydrodipicolinate ⇌ H plus + NADPH + Dihydrodipicolinate  (cytosol_0)
   Note: PROTEIN_ASSOCIATION:5D01.fsa_assembly.RAST.CDS.562

574. Lysophospholipase L2 2 acylglycerophosphoglycerol n C16 1
   H2O + 2 Acyl sn glycero 3 phosphoglycerol hexadec 9 enoyl ⇌ H plus + hexadecenoate + Glycerophosphoglycerol  (cytosol_0)
   Note: PROTEIN_ASSOCIATION:5D01.fsa_assembly.RAST.CDS.1245

575. 5 methyl trans hex 2 enoyl ACP NAD plus oxidoreductase A specific
   H plus + NADH + 5 methyl trans hex 2 enoyl ACP → NAD + 5 methyl hexanoyl ACP  (cytosol_0)
   Note: PROTEIN_ASSOCIATION:(5D01.fsa_assembly.RAST.CDS.2809 or 5D01.fsa_assembly.RAST.CDS.2169 or 5D01.fsa_assembly.RAST.CDS.1475)

576. ferrocytochrome c hydrogen peroxide oxidoreductase
   2 H plus + H2O2 + 2 Cytochrome c2 plus ⇌ 2 H2O + 2 Cytochrome c3 plus  (cytosol_0)
   Note: PROTEIN_ASSOCIATION:5D01.fsa_assembly.RAST.CDS.3613

577. 5 6 7 8 tetrahydrofolate NADP plus oxidoreductase
   NADP + Tetrahydrofolate ⇌ H plus + NADPH + Dihydrofolate  (cytosol_0)
   Note: PROTEIN_ASSOCIATION:5D01.fsa_assembly.RAST.CDS.942

578. NADPH oxidized thioredoxin oxidoreductase
   H plus + NADPH + trdox ⇌ NADP + trdrd  (cytosol_0)
   Note: PROTEIN_ASSOCIATION:5D01.fsa_assembly.RAST.CDS.3461

579. adenosine 3 5 bisphosphate sulfite oxidized thioredoxin oxidoreductase 3 phosphoadenosine 5 phosphosulfate forming
   trdrd + 3 phosphoadenylylsulfate → H plus + Sulfite + trdox + Adenosine 3 5 bisphosphate  (cytosol_0)
   Note: PROTEIN_ASSOCIATION:(5D01.fsa_assembly.RAST.CDS.3583 or 5D01.fsa_assembly.RAST.CDS.1809)

580. 3 oxo glutaryl acp methyl ester reductase
   H plus + NADPH + 3 Ketoglutaryl ACP methyl ester ⇌ NADP + 3 Hydroxyglutaryl ACP methyl ester  (cytosol_0)
   Note: PROTEIN_ASSOCIATION:5D01.fsa_assembly.RAST.CDS.3118

581. RXN 11477c
   3 Hydroxyglutaryl ACP methyl ester → H2O + Enoylglutaryl ACP methyl esters  (cytosol_0)
   Note: PROTEIN_ASSOCIATION:5D01.fsa_assembly.RAST.CDS.3629

582. RXN 11478c
   H plus + NADPH + Enoylglutaryl ACP methyl esters ⇌ NADP + Glutaryl ACP methyl esters  (cytosol_0)
   Note: PROTEIN_ASSOCIATION:(5D01.fsa_assembly.RAST.CDS.2809 or 5D01.fsa_assembly.RAST.CDS.2169 or 5D01.fsa_assembly.RAST.CDS.1475)

583. RXN 11479c
   Malonyl acyl carrierprotein + Glutaryl ACP methyl esters → CO2 + ACP + 3 Ketopimeloyl ACP methyl esters  (cytosol_0)
   Note: PROTEIN_ASSOCIATION:5D01.fsa_assembly.RAST.CDS.2810

584. 3 oxo pimeloyl acp methyl ester reductase
   H plus + NADPH + 3 Ketopimeloyl ACP methyl esters ⇌ NADP + 3 hydroxypimeloyl ACP methyl esters  (cytosol_0)
   Note: PROTEIN_ASSOCIATION:5D01.fsa_assembly.RAST.CDS.3118

585. RXN 11481c
   3 hydroxypimeloyl ACP methyl esters → H2O + Enoylpimeloyl ACP methyl esters  (cytosol_0)
   Note: PROTEIN_ASSOCIATION:5D01.fsa_assembly.RAST.CDS.3629

586. RXN 11482c
   H plus + NADPH + Enoylpimeloyl ACP methyl esters ⇌ NADP + Pimelyl acyl carrier protein methyl ester  (cytosol_0)
   Note: PROTEIN_ASSOCIATION:(5D01.fsa_assembly.RAST.CDS.2169 or 5D01.fsa_assembly.RAST.CDS.1475 or 5D01.fsa_assembly.RAST.CDS.2809)

587. trimethylamine corrinoid protein Co methyltransferase
   H plus + CH33N + MttC Proteins ⇌ CH32NH + Methylated MttC Proteins  (cytosol_0)
   Note: PROTEIN_ASSOCIATION:(5D01.fsa_assembly.RAST.CDS.2307 or 5D01.fsa_assembly.RAST.CDS.3837 or 5D01.fsa_assembly.RAST.CDS.2854 or 5D01.fsa_assembly.RAST.CDS.1151 or 5D01.fsa_assembly.RAST.CDS.1336 or 5D01.fsa_assembly.RAST.CDS.1981 or 5D01.fsa_assembly.RAST.CDS.2557 or 5D01.fsa_assembly.RAST.CDS.2162)

588. rxn41896
   H2O + Precursor Z + 2 Thiocarboxylated MPT synthases ⇌ 4 H plus + Molybdopterin + 2 Thi S  (cytosol_0)
   Note: PROTEIN_ASSOCIATION:5D01.fsa_assembly.RAST.CDS.947

589. rxn45425
   S Adenosyl L methionine + GTP + Donor H2 ⇌ H plus + L Methionine + 5 Deoxyadenosine + Acceptor + 8S 3 8 cyclo 7 8 dihydroguanosine 5 triphosphate  (cytosol_0)
   Note: PROTEIN_ASSOCIATION:5D01.fsa_assembly.RAST.CDS.2633

590. RXN0 6974c
   H2O + Gly Met ⇌ Glycine + L Methionine  (cytosol_0)
   Note: PROTEIN_ASSOCIATION:(5D01.fsa_assembly.RAST.CDS.696 or 5D01.fsa_assembly.RAST.CDS.2097 or 5D01.fsa_assembly.RAST.CDS.4152 or 5D01.fsa_assembly.RAST.CDS.371 or 5D01.fsa_assembly.RAST.CDS.732)

591. RXN0 6987c
   H2O + gly asp L ⇌ Glycine + L Aspartate  (cytosol_0)
   Note: PROTEIN_ASSOCIATION:(5D01.fsa_assembly.RAST.CDS.696 or 5D01.fsa_assembly.RAST.CDS.2097 or 5D01.fsa_assembly.RAST.CDS.4152 or 5D01.fsa_assembly.RAST.CDS.371 or 5D01.fsa_assembly.RAST.CDS.732)

592. Gly Phe aminopeptidase
   H2O + Gly Phe ⇌ Glycine + L Phenylalanine  (cytosol_0)
   Note: PROTEIN_ASSOCIATION:(5D01.fsa_assembly.RAST.CDS.696 or 5D01.fsa_assembly.RAST.CDS.2097 or 5D01.fsa_assembly.RAST.CDS.4152 or 5D01.fsa_assembly.RAST.CDS.371 or 5D01.fsa_assembly.RAST.CDS.732)

593. glycine oxygen oxidoreductase deaminating
   Glycine + H2O + O2 → NH3 + H2O2 + Glyoxalate  (cytosol_0)
   Note: PROTEIN_ASSOCIATION:5D01.fsa_assembly.RAST.CDS.925

594. acetyl CoA glyoxylate C acetyltransferase thioester hydrolysing carboxymethyl forming
   Acetyl CoA + H2O + Glyoxalate → H plus + CoA + L Malate  (cytosol_0)
   Note: PROTEIN_ASSOCIATION:5D01.fsa_assembly.RAST.CDS.372

595. L aspartate 4 semialdehyde hydro lyase adding pyruvate and cyclizing 2S 4S 4 hydroxy 2 3 4 5 tetrahydrodipicolinate forming
   Pyruvate + L Aspartate4 semialdehyde ⇌ H plus + H2O + 2S 4S 4 Hydroxy 2 3 4 5 tetrahydrodipicolinate  (cytosol_0)
   Note: PROTEIN_ASSOCIATION:(5D01.fsa_assembly.RAST.CDS.2944 or 5D01.fsa_assembly.RAST.CDS.2024)

596. rxn41287
   O2 + FMNH2 ⇌ H plus + D Erythrose4 phosphate + Dimethylbenzimidazole + dialurate  (cytosol_0)
   Note: PROTEIN_ASSOCIATION:(5D01.fsa_assembly.RAST.CDS.791 or 5D01.fsa_assembly.RAST.CDS.791)